# O-Antigen repeat unit biosynthesis - Corynebacterium pseudotuberculosis 1/06-A
KEGG pathway cod00542
Organism: Corynebacterium pseudotuberculosis 1/06-A (Prokaryotes > Bacteria > Actinomycetota > Corynebacterium)
Genes are placed on KEGG's reference pathway by orthology. The organism may not use every step.
Class: Metabolism > Glycan biosynthesis and metabolism

## Genes
rfe (Cp106_0825): Undecaprenyl-phosphate alpha-N-acetylglucosaminyl 1-phosphate transferase [K02851; EC 2.7.8.33, 2.7.8.35]
